carveme_model (C-CoMP-STC/GEM-mit1002): Transport, extracellular
Organism: an organism or community that the file does not name
19 reactions.
The model file names no subsystems; reactions are grouped by the subsystem or pathway that their identifiers have in BiGG, VMH, KEGG or MetaCyc, so a group may be only a fragment of its pathway.

reaction | equation | compartment | EC | gene rule | PMID
ACALDt: Acetaldehyde reversible transport | Acetaldehyde [extracellular space] ⇌ Acetaldehyde [cytosol] | several | - | none (spontaneous) | -
ARGt2r: L arganine reversible transport via proton symport | L-Arginine [extracellular space] + H+ [extracellular space] → L-Arginine [cytosol] + H+ [cytosol] | several | - | - | -
BZt: Benzoate transport (diffusion) | Benzoate [extracellular space] ⇌ Benzoate [cytosol] | several | - | none (spontaneous) | -
CO2t: CO2 transporter via diffusion | CO2 [extracellular space] ⇌ CO2 [cytosol] | several | - | none (spontaneous) | -
FRUpts2: Fructose transport via PEP:Pyr PTS (f6p generating) | D-Fructose [extracellular space] + Phosphoenolpyruvate [cytosol] → D-Fructose 6-phosphate [cytosol] + Pyruvate [cytosol] | several | - | - | -
H2Ot: H2O transport via diffusion | H2O [extracellular space] ⇌ H2O [cytosol] | several | - | none (spontaneous) | -
PROt2r: L proline reversible transport via proton symport | H+ [extracellular space] + L-Proline [extracellular space] → H+ [cytosol] + L-Proline [cytosol] | several | - | - | -
PTRCORNt7: Putrescine/ornithine antiporter | Ornithine [cytosol] + Putrescine [extracellular space] ⇌ Ornithine [extracellular space] + Putrescine [cytosol] | several | - | - | -
PIt2r: Phosphate reversible transport via symport | H+ [extracellular space] + Phosphate [extracellular space] → H+ [cytosol] + Phosphate [cytosol] | several | - | - | -
PNTOt2: Pantothenate reversible transport via proton symport | H+ [extracellular space] + (R)-Pantothenate [extracellular space] → H+ [cytosol] + (R)-Pantothenate [cytosol] | several | - | - | -
ALAt2r: L alanine reversible transport via proton symport | L-Alanine [extracellular space] + H+ [extracellular space] → L-Alanine [cytosol] + H+ [cytosol] | several | - | - | -
Boundary reactions, extracellular space, both ways: Glycolaldehyde; L-Glutamine; Hypoxanthine; Nicotinate; L-Phenylalanine; L-Tyrosine; L-Homoserine; Pyridoxine.